Path2Models BMID000000140517: Pantothenate and CoA biosynthesis
Organism: Polynucleobacter necessarius subsp. necessarius (strain STIR1)
17 reactions and 14 genes.
The model assigns no subsystems; reactions are grouped by the KEGG pathway of their KEGG reaction, so a group may be only a fragment of its pathway. Arrows are two-way because the pipeline did not curate directions.

- H(+) + 2 pyruvate <-> CO(2) + 2-acetyllactate in the intracellular. pyruvate:pyruvate acetaldehydetransferase (decarboxylating) (EC 2.2.1.6, 4.1.3.18), encoded by Pnec_0337 or Pnec_0810 or Pnec_0811. KEGG R00006, R00226.
- H(+) + 2-acetyllactate + NADPH <-> NADP(+) + 2,3-dihydroxy-3-methylbutanoate in the intracellular. 2,3-Dihydroxy-3-methylbutanoate:NADP+ oxidoreductase (isomerizing) (EC 1.1.1.86), encoded by Pnec_0812. KEGG R03051, R04439.
- 2,3-dihydroxy-3-methylbutanoate <-> H2O + 3-methyl-2-oxobutanoate in the intracellular. 2,3-Dihydroxy-3-methylbutanoate hydro-lyase (EC 4.2.1.9), encoded by Pnec_1170. KEGG R01209, R04441.
- 3-methyl-2-oxobutanoate + L-glutamate <-> L-valine zwitterion + 2-oxoglutarate in the intracellular. L-Valine:2-oxoglutarate aminotransferase (EC 2.6.1.42, 2.6.1.6), encoded by Pnec_1533 or Pnec_0444. KEGG R01214.
- (6R)-5,10-methylenetetrahydrofolate + H2O + 3-methyl-2-oxobutanoate <-> (6S)-5,6,7,8-tetrahydrofolate + 2-dehydropantoate in the intracellular. 5,10-Methylenetetrahydrofolate:3-methyl-2-oxobutanoate hydroxymethyltransferase (EC 2.1.2.11), encoded by Pnec_1482. KEGG R01226.
- H(+) + N-[(R)-4-phosphonatopantothenoyl]-L-cysteinate <-> CO(2) + D-pantetheine 4'-phosphate in the intracellular. N-[(R)-4'-Phosphopantothenoyl]-L-cysteine carboxy-lyase (EC 4.1.1.36), encoded by Pnec_1460. KEGG R03269.
- H(+) + D-pantetheine 4'-phosphate + ADP <-> pantetheine + ATP in the intracellular. ATP:pantothenate 4'-phosphotransferase (EC 2.7.1.33, 2.7.1.34), encoded by Pnec_1675. KEGG R02971.
- H(+) + ATP + D-pantetheine 4'-phosphate <-> diphosphate(3-) + 3'-dephospho-CoA(2-) in the intracellular. ATP:pantetheine-4'-phosphate adenylyltransferase (EC 2.7.7.3), encoded by Pnec_1629. KEGG R03035.
- H(+) + CoA + ADP <-> ATP + 3'-dephospho-CoA(2-) in the intracellular. ATP:dephospho-CoA 3'-phosphotransferase (EC 2.7.1.24), encoded by Pnec_0199. KEGG R00130.
- H2O + 3'-dephospho-CoA(2-) <-> 2 H(+) + AMP + D-pantetheine 4'-phosphate in the intracellular. Dephospho-CoA nucleotidohydrolase (EC 3.6.1.9), encoded by Pnec_1629. KEGG R03036.
- H(+) + diphosphate(3-) + AMP + (R)-pantothenate <-> beta-alanine zwitterion + ATP + (R)-pantoate in the intracellular. (R)-Pantoate:beta-alanine ligase (AMP-forming) (EC 6.3.2.1), encoded by Pnec_1212. KEGG R02473.
- H2O + (R)-pantothenate <-> beta-alanine zwitterion + (R)-pantoate in the intracellular. Pantothenate amidohydrolase (EC 3.5.1.22), encoded by Pnec_1212. KEGG R02474.
- H(+) + diphosphate(3-) + AMP + N-[(R)-4-phosphonatopantothenoyl]-L-cysteinate <-> ATP + (R)-4'-phosphopantothenate + L-cysteine zwitterion in the intracellular. (R)-4'-Phosphopantothenate:L-cysteine ligase (EC 6.3.2.5), encoded by Pnec_1460. KEGG R04230.
- (R)-4'-phosphopantothenate + L-cysteine zwitterion + CTP(3-) <-> H(+) + diphosphate(3-) + CMP + N-[(R)-4-phosphonatopantothenoyl]-L-cysteinate in the intracellular. (R)-4'-Phosphopantothenate:L-cysteine ligase (EC 6.3.2.5), encoded by Pnec_1460. KEGG R04231.
- H(+) + N-[(R)-4-phosphonatopantothenoyl]-L-cysteinate + ADP <-> ATP + N-[(R)-pantothenoyl]-L-cysteinate in the intracellular. ATP:pantothenate 4'-phosphotransferase (EC 2.7.1.33), encoded by Pnec_1675. KEGG R04391.
- H(+) + (R)-4'-phosphopantothenate + ADP <-> ATP + (R)-pantothenate in the intracellular. ATP:pantothenate 4'-phosphotransferase (EC 2.7.1.33), encoded by Pnec_1675. KEGG R03018.
- CoA + apo-[acyl-carrier protein] <-> adenosine 3',5'-bisphosphate + holo-[acyl-carrier protein] in the intracellular. CoA:apo-[acyl-carrier-protein] pantetheinephosphotransferase (EC 2.7.8.-, 2.7.8.7), encoded by Pnec_0417. KEGG R01625.